Cardiolipin Biosynthesis CL(10:0/20:0/23:0/25:0) (SMP0179000, PW180692)

Organism: Homo sapiens
Category: Metabolite Pathway / Metabolic

Description
Cardiolipin (CL) is an important component of the inner mitochondrial membrane where it constitutes about 20% of the total lipid composition. It is essential for the optimal function of numerous enzymes that are involved in mitochondrial energy metabolism (Wikipedia). Cardiolipin biosynthesis occurs mainly in the mitochondria, but there also exists an alternative synthesis route for CDP-diacylglycerol that takes place in the endoplasmic reticulum. This second route may supplement this pathway. All membrane-localized enzymes are coloured dark green in the image. First, dihydroxyacetone phosphate (or glycerone phosphate) from glycolysis is used by the cytosolic enzyme glycerol-3-phosphate dehydrogenase [NAD(+)] to synthesize sn-glycerol 3-phosphate. Second, the mitochondrial outer membrane enzyme glycerol-3-phosphate acyltransferase esterifies an acyl-group to the sn-1 position of sn-glycerol 3-phosphate to form 1-acyl-sn-glycerol 3-phosphate (lysophosphatidic acid or LPA). Third, the enzyme 1-acyl-sn-glycerol-3-phosphate acyltransferase converts LPA into phosphatidic acid (PA or 1,2-diacyl-sn-glycerol 3-phosphate) by esterifying an acyl-group to the sn-2 position of the glycerol backbone. PA is then transferred to the inner mitochondrial membrane to continue cardiolipin synthesis. Fourth, magnesium-dependent phosphatidate cytidylyltransferase catalyzes the conversion of PA into CDP-diacylglycerol. Fifth, CDP-diacylglycerol--glycerol-3-phosphate 3-phosphatidyltransferase synthesizes phosphatidylglycerophosphate (PGP). Sixth, phosphatidylglycerophosphatase and protein-tyrosine phosphatase dephosphorylates PGP to form phosphatidylglycerol (PG). Last, cardiolipin synthase catalyzes the synthesis of cardiolipin by transferring a phosphatidyl group from a second CDP-diacylglycerol to PG. It requires a divalent metal cation cofactor.

References
PMID 16678169, PMID 21173190, PMID 22409430, PMID 18238778, PMID 16460752, PMID 24549054, PMID 7772607, PMID 14702039, PMID 17974005